AGORA 1.03 Olsenella uli DSM 7084: Fructose and mannose metabolism
Organism: Olsenella uli DSM 7084
7 reactions and 13 genes.

- D-Fructose 1-phosphate ⇌ Dihydroxyacetone phosphate + D-Glyceraldehyde in the cytosol. D-Fructose 1-Phosphate D-Glyceraldehyde-3-Phosphate-Lyase (EC 4.1.2.13), encoded by g.2670.peg.1297 or g.2670.peg.1620 or g.2670.peg.683 or g.2670.peg.1450.
- ATP + D-Glyceraldehyde → ADP + Glyceraldehyde 3-phosphate + H+ in the cytosol. Triokinase (EC 2.7.1.28), encoded by g.2670.peg.657.
- ATP + L-fucose → ADP + L-Fucose 1-phosphate + H+ in the cytosol. Fucokinase (EC 2.7.1.52), encoded by g.2670.peg.1528 or g.2670.peg.1294.
- ATP + D-Mannose → ADP + H+ + D-Mannose 6-phosphate in the cytosol. Hexokinase (D-Mannose:ATP) (EC 2.7.1.1, 2.7.1.7), no gene assigned.
- D-Mannose 6-phosphate ⇌ D-Fructose 6-phosphate in the cytosol. Mannose-6-Phosphate Isomerase (EC 5.3.1.8), encoded by (g.2670.peg.1796 or g.2670.peg.1733) or g.2670.peg.912.
- D-glucose ⇌ D-Fructose in the cytosol. xylose isomerase (EC 5.3.1.5), encoded by g.2670.peg.440 or g.2670.peg.147.
- ATP + D-Fructose → ADP + D-Fructose 6-phosphate + H+ in the cytosol. Hexokinase (D-Fructose:ATP) (EC 2.7.1.1, 2.7.1.4), encoded by g.2670.peg.1382.